Pathway: Metabolic pathways - Vibrio metoecus (part 4 of 8)
KEGG pathway vmt01100
Organism: Vibrio metoecus (Prokaryotes > Bacteria > other Gammaproteobacteria > Vibrio)
The steps and any description are KEGG's general ones. This genome's genes are matched to them by orthology.

[Biotin biosynthesis, pimeloyl-ACP/CoA => biotin (module M00123, complete in this genome)]
4) 7,8-Diaminononanoate <=> Dethiobiotin. ATP + 7,8-Diaminononanoate + CO2 <=> ADP + Orthophosphate + Dethiobiotin (R03182, EC 6.3.3.3). Catalysed by dethiobiotin synthetase: bioD (QYQ96_08335).
5) Dethiobiotin <=> Biotin. Dethiobiotin + Sulfur donor + 2 S-Adenosyl-L-methionine + 2 e- + 2 H+ <=> Biotin + 2 L-Methionine + 2 5'-Deoxyadenosine (R01078, EC 2.8.1.6). Catalysed by biotin synthase: bioB (QYQ96_08350).

[Molybdenum cofactor biosynthesis, GTP => molybdenum cofactor (module M00880, complete in this genome)]
1) GTP <=> (8S)-3',8-Cyclo-7,8-dihydroguanosine 5'-triphosphate. GTP + S-Adenosyl-L-methionine + Reduced acceptor <=> (8S)-3',8-Cyclo-7,8-dihydroguanosine 5'-triphosphate + 5'-Deoxyadenosine + L-Methionine + Acceptor (R09394, EC 4.1.99.22). Catalysed by GTP 3',8-cyclase: moaA (QYQ96_08910).
2) (8S)-3',8-Cyclo-7,8-dihydroguanosine 5'-triphosphate <=> Precursor Z. (8S)-3',8-Cyclo-7,8-dihydroguanosine 5'-triphosphate + H2O <=> Precursor Z + Diphosphate (R11372, EC 4.6.1.17). Catalysed by cyclic pyranopterin monophosphate synthase: moaC (QYQ96_08900).
3) Precursor Z <=> Molybdopterin. Precursor Z + 2 Thiocarboxy-[sulfur-carrier protein] <=> Molybdopterin + 2 Sulfur-carrier protein (R09395, EC 2.8.1.12). Catalysed by molybdopterin synthase catalytic subunit: moaE (QYQ96_08890).
4) Molybdopterin <=> Adenylated molybdopterin. ATP + Molybdopterin <=> Diphosphate + Adenylated molybdopterin (R09726, EC 2.7.7.75). Catalysed by molybdopterin adenylyltransferase: moaB (QYQ96_08905).
5) Adenylated molybdopterin <=> Molybdoenzyme molybdenum cofactor. Adenylated molybdopterin + Molybdate <=> Molybdoenzyme molybdenum cofactor + AMP + H2O (R09735, EC 2.10.1.1). Catalysed by molybdopterin molybdotransferase: QYQ96_06525, moeA (QYQ96_14180).

[Adenine ribonucleotide biosynthesis, IMP => ADP,ATP (module M00049, complete in this genome)]
1) IMP <=> N6-(1,2-Dicarboxyethyl)-AMP. GTP + IMP + L-Aspartate <=> GDP + Orthophosphate + N6-(1,2-Dicarboxyethyl)-AMP (R01135, EC 6.3.4.4). Catalysed by adenylosuccinate synthase: QYQ96_01455.
2) N6-(1,2-Dicarboxyethyl)-AMP <=> AMP. N6-(1,2-Dicarboxyethyl)-AMP <=> Fumarate + AMP (R01083, EC 4.3.2.2). Catalysed by adenylosuccinate lyase: purB.
3) AMP <=> ADP. ATP + AMP <=> 2 ADP (R00127, EC 2.7.4.3). Catalysed by adenylate kinase: adk (QYQ96_09075).
4) ADP <=> ATP. ATP + NDP <=> ADP + Nucleoside triphosphate (R00331, EC 2.7.4.6). Catalysed by nucleoside-diphosphate kinase: ndk.

[CMP-KDO biosynthesis, ribulose-5P => CMP-KDO (module M00063, complete in this genome)]
1) D-Ribulose 5-phosphate <=> D-Arabinose 5-phosphate. D-Arabinose 5-phosphate <=> D-Ribulose 5-phosphate (R01530, EC 5.3.1.13). Catalysed by arabinose-5-phosphate isomerase: kdsD (QYQ96_01835).
2) D-Arabinose 5-phosphate <=> 3-Deoxy-D-manno-octulosonate 8-phosphate. 3-Deoxy-D-manno-octulosonate 8-phosphate + Orthophosphate <=> Phosphoenolpyruvate + D-Arabinose 5-phosphate + H2O (R03254, EC 2.5.1.55). Catalysed by 2-dehydro-3-deoxyphosphooctonate aldolase (KDO 8-P synthase): kdsA (QYQ96_03615).
3) 3-Deoxy-D-manno-octulosonate 8-phosphate <=> 3-Deoxy-D-manno-octulosonate. 3-Deoxy-D-manno-octulosonate 8-phosphate + H2O <=> 3-Deoxy-D-manno-octulosonate + Orthophosphate (R03350, EC 3.1.3.45). Catalysed by 3-deoxy-D-manno-octulosonate 8-phosphate phosphatase (KDO 8-P phosphatase): kdsC (QYQ96_01830).
4) 3-Deoxy-D-manno-octulosonate <=> CMP-3-deoxy-D-manno-octulosonate. CTP + 3-Deoxy-D-manno-octulosonate <=> Diphosphate + CMP-3-deoxy-D-manno-octulosonate (R03351, EC 2.7.7.38). Catalysed by 3-deoxy-manno-octulosonate cytidylyltransferase (CMP-KDO synthetase): kdsB (QYQ96_05075).

[C1-unit interconversion, prokaryotes (module M00140, complete in this genome)]
1) Tetrahydrofolate <=> 5,10-Methylenetetrahydrofolate. 5,10-Methylenetetrahydrofolate + Glycine + H2O <=> Tetrahydrofolate + L-Serine (R00945, EC 2.1.2.1). Catalysed by glycine hydroxymethyltransferase: glyA (QYQ96_09280), QYQ96_16300.
2) 5,10-Methylenetetrahydrofolate <=> 5,10-Methenyltetrahydrofolate. 5,10-Methylenetetrahydrofolate + NADP+ <=> 5,10-Methenyltetrahydrofolate + NADPH (R01220, EC 1.5.1.5). Catalysed by methylenetetrahydrofolate dehydrogenase (NADP+) / methenyltetrahydrofolate cyclohydrolase: folD (QYQ96_04670).
3) 5,10-Methenyltetrahydrofolate <=> 10-Formyltetrahydrofolate. 5,10-Methenyltetrahydrofolate + H2O <=> 10-Formyltetrahydrofolate + H+ (R01655, EC 3.5.4.9). Catalysed by methylenetetrahydrofolate dehydrogenase (NADP+) / methenyltetrahydrofolate cyclohydrolase: folD.
4) 10-Formyltetrahydrofolate <=> Tetrahydrofolate. Tetrahydrofolate + Formate + ATP <=> ADP + Orthophosphate + 10-Formyltetrahydrofolate (R00943, EC 6.3.4.3). Catalysed by formate--tetrahydrofolate ligase: QYQ96_14195.

[Histidine degradation, histidine => N-formiminoglutamate => glutamate (module M00045, complete in this genome)]
1) L-Histidine <=> Urocanate. L-Histidine <=> Urocanate + Ammonia (R01168, EC 4.3.1.3). Catalysed by histidine ammonia-lyase: hutH (QYQ96_07905), QYQ96_13350.
2) Urocanate <=> 4-Imidazolone-5-propanoate. 4-Imidazolone-5-propanoate <=> Urocanate + H2O (R02914, EC 4.2.1.49). Catalysed by urocanate hydratase: QYQ96_07900.
3) 4-Imidazolone-5-propanoate <=> N-Formimino-L-glutamate. 4-Imidazolone-5-propanoate + H2O <=> N-Formimino-L-glutamate (R02288, EC 3.5.2.7). Catalysed by imidazolonepropionase: hutI (QYQ96_07890).
4) N-Formimino-L-glutamate <=> N-Formyl-L-glutamate. Reaction R02286. No gene is listed for this step.
5) N-Formyl-L-glutamate <=> L-Glutamate. Reaction R00525. No gene is listed for this step.
Alternative to steps 4-5: N-Formimino-L-glutamate <=> L-Glutamate. N-Formimino-L-glutamate + H2O <=> L-Glutamate + Formamide (R02285, EC 3.5.3.8). Catalysed by formiminoglutamase: hutG (QYQ96_07895).

[Assimilatory sulfate reduction, sulfate => H2S (module M00176, complete in this genome)]
1) Sulfate <=> Adenylyl sulfate. ATP + Sulfate <=> Diphosphate + Adenylyl sulfate (R00529, EC 2.7.7.4). Catalysed by sulfate adenylyltransferase subunit 1: cysN (QYQ96_01670); sulfate adenylyltransferase subunit 2: cysD (QYQ96_01665).
2) Adenylyl sulfate <=> 3'-Phosphoadenylyl sulfate. ATP + Adenylyl sulfate <=> ADP + 3'-Phosphoadenylyl sulfate (R00509, EC 2.7.1.25). Catalysed by adenylylsulfate kinase: cysC (QYQ96_01675).
3) 3'-Phosphoadenylyl sulfate <=> Sulfite. Thioredoxin + 3'-Phosphoadenylyl sulfate <=> Thioredoxin disulfide + Sulfite + Adenosine 3',5'-bisphosphate (R02021, EC 1.8.4.8). Catalysed by phosphoadenosine phosphosulfate reductase: QYQ96_11910.
4) Sulfite <=> Hydrogen sulfide. Hydrogen sulfide + 3 NADP+ + 3 H2O <=> Sulfite + 3 NADPH + 3 H+ (R00858, EC 1.8.1.2). Catalysed by sulfite reductase (NADPH) flavoprotein alpha-component: QYQ96_11920; sulfite reductase (NADPH) hemoprotein beta-component: cysI (QYQ96_11915).

[Glycine cleavage system (module M00621, complete in this genome)]
1) Glycine + Lipoylprotein <=> [Protein]-S8-aminomethyldihydrolipoyllysine + CO2 (R03425, EC 1.4.4.2). Catalysed by glycine cleavage system P protein (glycine dehydrogenase): gcvP (QYQ96_16310).
2) [Protein]-S8-aminomethyldihydrolipoyllysine + Tetrahydrofolate <=> Dihydrolipoylprotein + 5,10-Methylenetetrahydrofolate + Ammonia (R04125, EC 2.1.2.10). Catalysed by glycine cleavage system T protein (aminomethyltransferase): gcvT (QYQ96_16290).
3) Dihydrolipoylprotein <=> Lipoylprotein. Dihydrolipoylprotein + NAD+ <=> Lipoylprotein + NADH + H+ (R03815, EC 1.8.1.4). Catalysed by dihydrolipoyl dehydrogenase: QYQ96_01275, lpdA.
4) From the substrate of step 2: Glycine + Tetrahydrofolate <=> Ammonia + 5,10-Methylenetetrahydrofolate. Glycine + Tetrahydrofolate + NAD+ <=> 5,10-Methylenetetrahydrofolate + Ammonia + CO2 + NADH + H+ (R01221, EC 1.4.1.27). Catalysed by glycine cleavage system P protein (glycine dehydrogenase): gcvP; dihydrolipoyl dehydrogenase: QYQ96_01275, lpdA; glycine cleavage system T protein (aminomethyltransferase): gcvT; glycine cleavage system H protein: gcvH (QYQ96_16305).

[Galactose degradation, Leloir pathway, galactose => alpha-D-glucose-1P (module M00632, complete in this genome)]
1) D-Galactose <=> alpha-D-Galactose (R10619, EC 5.1.3.3). Catalysed by aldose 1-epimerase: galM (QYQ96_06235).
2) alpha-D-Galactose <=> alpha-D-Galactose 1-phosphate. ATP + alpha-D-Galactose <=> ADP + alpha-D-Galactose 1-phosphate (R01092, EC 2.7.1.6). Catalysed by galactokinase: galK (QYQ96_06230).
3) alpha-D-Galactose 1-phosphate + UDP-glucose <=> UDP-alpha-D-galactose + D-Glucose 1-phosphate. UDP-glucose + alpha-D-Galactose 1-phosphate <=> D-Glucose 1-phosphate + UDP-alpha-D-galactose (R00955, EC 2.7.7.12). Catalysed by UDPglucose--hexose-1-phosphate uridylyltransferase: QYQ96_06225, galT (QYQ96_16410).
4) UDP-alpha-D-galactose <=> UDP-glucose. UDP-glucose <=> UDP-alpha-D-galactose (R00291, EC 5.1.3.2). Catalysed by UDP-glucose 4-epimerase: galE (QYQ96_13515).

[Leucine biosynthesis, 2-oxoisovalerate => 2-oxoisocaproate (module M00432, complete in this genome)]
1) 3-Methyl-2-oxobutanoic acid + Acetyl-CoA <=> alpha-Isopropylmalate. alpha-Isopropylmalate + CoA <=> Acetyl-CoA + 3-Methyl-2-oxobutanoic acid + H2O (R01213, EC 2.3.3.13). Catalysed by 2-isopropylmalate synthase: leuA (QYQ96_02045).
2) alpha-Isopropylmalate => (2R,3S)-3-Isopropylmalate. alpha-Isopropylmalate <=> 2-Isopropylmaleate + H2O (R03968, EC 4.2.1.33). Catalysed by 3-isopropylmalate/(R)-2-methylmalate dehydratase large subunit: leuC (QYQ96_02035); 3-isopropylmalate/(R)-2-methylmalate dehydratase small subunit: leuD (QYQ96_02030). Then: (2R,3S)-3-Isopropylmalate <=> 2-Isopropylmaleate + H2O (R04001, EC 4.2.1.33). Catalysed by 3-isopropylmalate/(R)-2-methylmalate dehydratase large subunit: leuC; 3-isopropylmalate/(R)-2-methylmalate dehydratase small subunit: leuD.
3) (2R,3S)-3-Isopropylmalate <=> 4-Methyl-2-oxopentanoate. (2R,3S)-3-Isopropylmalate + NAD+ <=> (2S)-2-Isopropyl-3-oxosuccinate + NADH + H+ (R04426, EC 1.1.1.85). Catalysed by 3-isopropylmalate dehydrogenase: leuB (QYQ96_02040). Then: 4-Methyl-2-oxopentanoate + CO2 <=> (2S)-2-Isopropyl-3-oxosuccinate (R01652). Non-enzymatic.

[Fatty acid biosynthesis, initiation (module M00082, complete in this genome)]
1) Acetyl-CoA <=> Malonyl-CoA. ATP + Acetyl-CoA + HCO3- <=> ADP + Orthophosphate + Malonyl-CoA (R00742, EC 6.4.1.2). Catalysed by acetyl-CoA carboxylase, biotin carboxylase subunit: accC (QYQ96_12425); acetyl-CoA carboxylase carboxyl transferase subunit alpha: accA (QYQ96_03170); acetyl-CoA carboxylase carboxyl transferase subunit beta: accD (QYQ96_09015); acetyl-CoA carboxylase biotin carboxyl carrier protein: accB (QYQ96_12420).
2) Malonyl-CoA <=> Malonyl-[acyl-carrier protein]. Malonyl-CoA + Acyl-carrier protein <=> CoA + Malonyl-[acyl-carrier protein] (R01626, EC 2.3.1.39). Catalysed by [acyl-carrier-protein] S-malonyltransferase: fabD (QYQ96_04320).
3) From the substrate of step 1: Acetyl-CoA <=> Acetyl-[acyl-carrier protein]. Reaction R01624. No gene is listed for this step.
4) Acetyl-[acyl-carrier protein] + Malonyl-[acyl-carrier protein] <=> Acetoacetyl-[acp]. Reaction R04355 (fabB, QYQ96_13325, fabF, QYQ96_13310), as in step 1 of module M00083.
Alternative to steps 3-4: Acetyl-CoA + Malonyl-[acyl-carrier protein] <=> Acetoacetyl-[acp]. Acetyl-CoA + Malonyl-[acyl-carrier protein] <=> Acetoacetyl-[acp] + CoA + CO2 (R10707, EC 2.3.1.180). Catalysed by 3-oxoacyl-[acyl-carrier-protein] synthase III: QYQ96_04315, QYQ96_13630.

[Pyruvate oxidation, pyruvate => acetyl-CoA (module M00307, complete in this genome)]
1) Pyruvate + Thiamin diphosphate => 2-(alpha-Hydroxyethyl)thiamine diphosphate. Pyruvate + Thiamin diphosphate <=> 2-(alpha-Hydroxyethyl)thiamine diphosphate + CO2 (R00014, EC 1.2.4.1, 2.2.1.6). Catalysed by pyruvate dehydrogenase E1 component: aceE (QYQ96_02410); acetolactate synthase I/II/III large subunit: ilvG, QYQ96_02075; acetolactate synthase I/III small subunit: ilvN; acetolactate synthase II small subunit: ilvM.
2) 2-(alpha-Hydroxyethyl)thiamine diphosphate + Enzyme N6-(lipoyl)lysine <=> [Dihydrolipoyllysine-residue acetyltransferase] S-acetyldihydrolipoyllysine + Thiamin diphosphate (R03270, EC 1.2.4.1). Catalysed by pyruvate dehydrogenase E1 component: aceE.
3) [Dihydrolipoyllysine-residue acetyltransferase] S-acetyldihydrolipoyllysine => Acetyl-CoA + Enzyme N6-(dihydrolipoyl)lysine. Acetyl-CoA + Enzyme N6-(dihydrolipoyl)lysine <=> CoA + [Dihydrolipoyllysine-residue acetyltransferase] S-acetyldihydrolipoyllysine (R02569, EC 2.3.1.12). Catalysed by pyruvate dehydrogenase E2 component (dihydrolipoyllysine-residue acetyltransferase): aceF (QYQ96_02415).
Alternative to steps 1-3: Pyruvate <=> Acetyl-CoA. Pyruvate + CoA + NAD+ <=> Acetyl-CoA + CO2 + NADH + H+ (R00209, EC 1.2.1.104). Catalysed by pyruvate dehydrogenase E1 component: aceE; dihydrolipoyl dehydrogenase: QYQ96_01275, lpdA; pyruvate dehydrogenase E2 component (dihydrolipoyllysine-residue acetyltransferase): aceF. Alternatively: 2 Reduced ferredoxin + Acetyl-CoA + CO2 + 2 H+ <=> 2 Oxidized ferredoxin + Pyruvate + CoA (R01196, EC 1.2.7.1). Catalysed by pyruvate-ferredoxin/flavodoxin oxidoreductase: nifJ (QYQ96_14585). Alternatively: Pyruvate + CoA + Oxidized flavodoxin <=> Acetyl-CoA + CO2 + Reduced flavodoxin (R10866, EC 1.2.8.1). Catalysed by pyruvate-ferredoxin/flavodoxin oxidoreductase: nifJ.
4) Enzyme N6-(dihydrolipoyl)lysine <=> Enzyme N6-(lipoyl)lysine. Reaction R07618 (QYQ96_01275, lpdA), as in step 6 of module M00009.

[Glycogen biosynthesis, glucose-1P => glycogen/starch (module M00854, complete in this genome)]
1) D-Glucose 1-phosphate <=> UDP-glucose. UTP + D-Glucose 1-phosphate <=> Diphosphate + UDP-glucose (R00289, EC 2.7.7.9). Catalysed by UTP--glucose-1-phosphate uridylyltransferase: galU (QYQ96_11810).
2) UDP-glucose <=> Amylose. Reaction R00292. No gene is listed for this step.
3) From the substrate of step 1: D-Glucose 1-phosphate <=> ADP-glucose. ATP + D-Glucose 1-phosphate <=> Diphosphate + ADP-glucose (R00948, EC 2.7.7.27). Catalysed by glucose-1-phosphate adenylyltransferase: glgC (QYQ96_05580), glgC (QYQ96_13825).
4) ADP-glucose <=> Amylose. ADP-glucose + Amylose <=> ADP + Amylose (R02421, EC 2.4.1.21). Catalysed by starch synthase: glgA (QYQ96_05585).
5) Amylose <=> Starch (R02110, EC 2.4.1.18). Catalysed by 1,4-alpha-glucan branching enzyme: glgB (QYQ96_17815).

[Lipoic acid biosynthesis, plants and bacteria, octanoyl-ACP => dihydrolipoyl-E2/H (module M00881, complete in this genome)]
1) Octanoyl-[acp] <=> [Lipoyl-carrier protein E2]-N6-octanoyl-L-lysine. Octanoyl-[acp] + Lipoyl-carrier protein E2 <=> [Lipoyl-carrier protein E2]-N6-octanoyl-L-lysine + Acyl-carrier protein (R12427, EC 2.3.1.181). Catalysed by lipoyl(octanoyl) transferase: lipB (QYQ96_09265).
2) [Lipoyl-carrier protein E2]-N6-octanoyl-L-lysine <=> Enzyme N6-(dihydrolipoyl)lysine. [Lipoyl-carrier protein E2]-N6-octanoyl-L-lysine + [Fe-S] cluster scaffold protein carrying a [4Fe-4S]2+ cluster + 2 S-Adenosyl-L-methionine + 2 Reduced [2Fe-2S] ferredoxin + 8 H+ <=> Enzyme N6-(dihydrolipoyl)lysine + [Fe-S] cluster scaffold protein + 2 Hydrogen sulfide + 4 Fe2+ + 2 L-Methionine + 2 5'-Deoxyadenosine + 2 Oxidized [2Fe-2S] ferredoxin (R12423, EC 2.8.1.8). Catalysed by lipoyl synthase: lipA (QYQ96_09270).
3) From the substrate of step 1: Octanoyl-[acp] <=> [Glycine cleavage system H]-N6-octanoyl-L-lysine. Octanoyl-[acp] + Glycine cleavage system H <=> [Glycine cleavage system H]-N6-octanoyl-L-lysine + Acyl-carrier protein (R12428, EC 2.3.1.181). Catalysed by lipoyl(octanoyl) transferase: lipB.
4) [Glycine cleavage system H]-N6-octanoyl-L-lysine <=> Dihydrolipoylprotein. [Glycine cleavage system H]-N6-octanoyl-L-lysine + [Fe-S] cluster scaffold protein carrying a [4Fe-4S]2+ cluster + 2 S-Adenosyl-L-methionine + 2 Reduced [2Fe-2S] ferredoxin + 8 H+ <=> Dihydrolipoylprotein + [Fe-S] cluster scaffold protein + 2 Hydrogen sulfide + 4 Fe2+ + 2 L-Methionine + 2 5'-Deoxyadenosine + 2 Oxidized [2Fe-2S] ferredoxin (R12424, EC 2.8.1.8). Catalysed by lipoyl synthase: lipA.

[Aerobactin biosynthesis, lysine => aerobactin (module M00918, complete in this genome)]
1) L-Lysine <=> N6-Hydroxy-L-lysine. L-Lysine + Oxygen + NADPH + H+ <=> N6-Hydroxy-L-lysine + NADP+ + H2O (R00448, EC 1.14.13.59). Catalysed by lysine N6-hydroxylase: QYQ96_04685.
2) N6-Hydroxy-L-lysine <=> N6-Acetyl-N6-hydroxy-L-lysine. Acetyl-CoA + N6-Hydroxy-L-lysine <=> CoA + N6-Acetyl-N6-hydroxy-L-lysine (R03168, EC 2.3.1.102). Catalysed by acetyl CoA:N6-hydroxylysine acetyl transferase: QYQ96_04695.
3) N6-Acetyl-N6-hydroxy-L-lysine + Citrate <=> N2-Citryl-N6-acetyl-N6-hydroxy-L-lysine. Citrate + N6-Acetyl-N6-hydroxy-L-lysine + ATP <=> N2-Citryl-N6-acetyl-N6-hydroxy-L-lysine + AMP + Diphosphate (R10090, EC 6.3.2.38). Catalysed by N2-citryl-N6-acetyl-N6-hydroxylysine synthase: QYQ96_04700.
4) N2-Citryl-N6-acetyl-N6-hydroxy-L-lysine <=> Aerobactin. N2-Citryl-N6-acetyl-N6-hydroxy-L-lysine + N6-Acetyl-N6-hydroxy-L-lysine + ATP <=> Aerobactin + AMP + Diphosphate (R10091, EC 6.3.2.39). Catalysed by aerobactin synthase: QYQ96_04690.

[Serine biosynthesis, glycerate-3P => serine (module M00020, complete in this genome)]
1) 3-Phospho-D-glycerate <=> 3-Phosphonooxypyruvate. 3-Phospho-D-glycerate + NAD+ <=> 3-Phosphonooxypyruvate + NADH + H+ (R01513, EC 1.1.1.95). Catalysed by D-3-phosphoglycerate dehydrogenase / 2-oxoglutarate reductase: serA (QYQ96_02085), QYQ96_14115.
2) 3-Phosphonooxypyruvate <=> O-Phospho-L-serine. O-Phospho-L-serine + 2-Oxoglutarate <=> 3-Phosphonooxypyruvate + L-Glutamate (R04173, EC 2.6.1.52). Catalysed by phosphoserine aminotransferase: serC.
3) O-Phospho-L-serine <=> L-Serine. O-Phospho-L-serine + H2O <=> L-Serine + Orthophosphate (R00582, EC 3.1.3.3). Catalysed by phosphoserine phosphatase: serB (QYQ96_02720).

[Phenylalanine biosynthesis, chorismate => phenylpyruvate => phenylalanine (module M00024, complete in this genome)]
1) Chorismate <=> Prephenate (R01715, EC 5.4.99.5). Catalysed by chorismate mutase / prephenate dehydratase: pheA (QYQ96_10360); chorismate mutase / prephenate dehydrogenase: tyrA (QYQ96_10400).
2) Prephenate <=> Phenylpyruvate. Prephenate <=> Phenylpyruvate + H2O + CO2 (R01373, EC 4.2.1.51). Catalysed by chorismate mutase / prephenate dehydratase: pheA.
3) Phenylpyruvate <=> L-Phenylalanine. L-Phenylalanine + 2-Oxoglutarate <=> Phenylpyruvate + L-Glutamate (R00694, EC 2.6.1.1, 2.6.1.57, 2.6.1.9). Catalysed by aspartate aminotransferase: QYQ96_14660; histidinol-phosphate aminotransferase: hisC; aromatic-amino-acid transaminase: QYQ96_07430.

[Proline biosynthesis, glutamate => proline (module M00015, complete in this genome)]
1) L-Glutamate <=> L-Glutamyl 5-phosphate. ATP + L-Glutamate <=> ADP + L-Glutamyl 5-phosphate (R00239, EC 2.7.2.11). Catalysed by glutamate 5-kinase: proB (QYQ96_03025).
2) L-Glutamyl 5-phosphate <=> L-Glutamate 5-semialdehyde. L-Glutamate 5-semialdehyde + Orthophosphate + NADP+ <=> L-Glutamyl 5-phosphate + NADPH + H+ (R03313, EC 1.2.1.41). Catalysed by glutamate-5-semialdehyde dehydrogenase: QYQ96_03030.
3) L-Glutamate 5-semialdehyde <=> (S)-1-Pyrroline-5-carboxylate. L-Glutamate 5-semialdehyde <=> (S)-1-Pyrroline-5-carboxylate + H2O (R03314). Non-enzymatic.
4) (S)-1-Pyrroline-5-carboxylate <=> L-Proline. L-Proline + NADP+ <=> (S)-1-Pyrroline-5-carboxylate + NADPH + H+ (R01251, EC 1.5.1.2). Catalysed by pyrroline-5-carboxylate reductase: proC (QYQ96_11440).

[Phosphatidylethanolamine (PE) biosynthesis, PA => PS => PE (module M00093, complete in this genome)]
1) Phosphatidate <=> CDP-diacylglycerol. CTP + Phosphatidate <=> Diphosphate + CDP-diacylglycerol (R01799, EC 2.7.7.41). Catalysed by phosphatidate cytidylyltransferase: QYQ96_03115, QYQ96_04790.
2) CDP-diacylglycerol <=> Phosphatidylserine. CDP-diacylglycerol + L-Serine <=> CMP + Phosphatidylserine (R01800, EC 2.7.8.8). Catalysed by CDP-diacylglycerol---serine O-phosphatidyltransferase: pssA (QYQ96_12320).
3) Phosphatidylserine <=> Phosphatidylethanolamine. Phosphatidylserine <=> Phosphatidylethanolamine + CO2 (R02055, EC 4.1.1.65). Catalysed by phosphatidylserine decarboxylase: asd (QYQ96_12180).

[Arginine biosynthesis, ornithine => arginine (module M00844, complete in this genome)]
1) Carbamoyl phosphate + L-Ornithine <=> L-Citrulline. Carbamoyl phosphate + L-Ornithine <=> Orthophosphate + L-Citrulline (R01398, EC 2.1.3.3). Catalysed by ornithine carbamoyltransferase: argF (QYQ96_01900).
2) L-Citrulline + L-Aspartate <=> N-(L-Arginino)succinate. ATP + L-Citrulline + L-Aspartate <=> AMP + Diphosphate + N-(L-Arginino)succinate (R01954, EC 6.3.4.5). Catalysed by argininosuccinate synthase: QYQ96_01260.
3) N-(L-Arginino)succinate <=> L-Arginine + Fumarate. N-(L-Arginino)succinate <=> Fumarate + L-Arginine (R01086, EC 4.3.2.1). Catalysed by argininosuccinate lyase: argH (QYQ96_01265).

[UDP-QuiNAc biosynthesis, UDP-GlcNAc => UDP-QuiNAc (module M01009, complete in this genome)]
1) UDP-N-acetyl-alpha-D-glucosamine <=> UDP-2-acetamido-4-dehydro-2,6-dideoxyglucose. UDP-N-acetyl-alpha-D-glucosamine <=> UDP-2-acetamido-4-dehydro-2,6-dideoxyglucose + H2O (R10266, EC 4.2.1.135). Catalysed by UDP-N-acetylglucosamine 4,6-dehydratase: QYQ96_12560.
2) UDP-2-acetamido-4-dehydro-2,6-dideoxyglucose <=> UDP-2-acetamido-2,6-dideoxy-alpha-D-glucose. UDP-2-acetamido-4-dehydro-2,6-dideoxyglucose + NADPH + H+ <=> UDP-2-acetamido-2,6-dideoxy-alpha-D-glucose + NADP+ (R12556, EC 1.1.1.426). Catalysed by UDP-N-acetyl-alpha-D-quinovosamine dehydrogenase: QYQ96_12570. Alternatively: UDP-2-acetamido-4-dehydro-2,6-dideoxyglucose + NADH + H+ <=> UDP-2-acetamido-2,6-dideoxy-alpha-D-glucose + NAD+ (R12760, EC 1.1.1.426). Catalysed by UDP-N-acetyl-alpha-D-quinovosamine dehydrogenase: QYQ96_12570.

[Cysteine biosynthesis, serine => cysteine (module M00021, complete in this genome)]
1) L-Serine <=> O-Acetyl-L-serine. L-Serine + Acetyl-CoA <=> O-Acetyl-L-serine + CoA (R00586, EC 2.3.1.30). Catalysed by serine O-acetyltransferase: cysE (QYQ96_01230), vpsG (QYQ96_09365), vpsC (QYQ96_09395).
2) O-Acetyl-L-serine + Hydrogen sulfide <=> L-Cysteine. O-Acetyl-L-serine + Hydrogen sulfide <=> L-Cysteine + Acetate (R00897, EC 2.5.1.47). Catalysed by cysteine synthase: QYQ96_08735, cysK (QYQ96_09160).

[Glutathione biosynthesis, glutamate => glutathione (module M00118, complete in this genome)]
1) L-Glutamate <=> gamma-L-Glutamyl-L-cysteine. ATP + L-Glutamate + L-Cysteine <=> ADP + Orthophosphate + gamma-L-Glutamyl-L-cysteine (R00894, EC 6.3.2.2). Catalysed by glutamate---cysteine ligase: gshA (QYQ96_11055).
2) gamma-L-Glutamyl-L-cysteine <=> Glutathione. ATP + gamma-L-Glutamyl-L-cysteine + Glycine <=> ADP + Orthophosphate + Glutathione (R00497, EC 6.3.2.3). Catalysed by glutathione synthase: gshB (QYQ96_11400).

[Phosphate acetyltransferase-acetate kinase pathway, acetyl-CoA => acetate (module M00579, complete in this genome)]
1) Acetyl-CoA <=> Acetyl phosphate. Acetyl-CoA + Orthophosphate <=> CoA + Acetyl phosphate (R00230, EC 2.3.1.8). Catalysed by phosphate acetyltransferase: pta (QYQ96_08420).
2) Acetyl phosphate <=> Acetate. ATP + Acetate <=> ADP + Acetyl phosphate (R00315, EC 2.7.2.1). Catalysed by acetate kinase: QYQ96_08415, QYQ96_19000.

[Proline degradation, proline => glutamate (module M00970, complete in this genome)]
1) L-Proline <=> (S)-1-Pyrroline-5-carboxylate. L-Proline + Quinone <=> (S)-1-Pyrroline-5-carboxylate + Hydroquinone (R01253, EC 1.5.5.2). Catalysed by RHH-type transcriptional regulator, proline utilization regulon repressor / proline dehydrogenase / delta 1-pyrroline-5-carboxylate dehydrogenase: putA (QYQ96_17575).
2) (S)-1-Pyrroline-5-carboxylate <=> L-Glutamate 5-semialdehyde. L-Glutamate 5-semialdehyde <=> (S)-1-Pyrroline-5-carboxylate + H2O (R03314). Non-enzymatic.
3) L-Glutamate 5-semialdehyde <=> L-Glutamate. L-Glutamate 5-semialdehyde + NADP+ + H2O <=> L-Glutamate + NADPH + H+ (R13148, EC 1.2.1.88). Catalysed by RHH-type transcriptional regulator, proline utilization regulon repressor / proline dehydrogenase / delta 1-pyrroline-5-carboxylate dehydrogenase: putA.

[UDP-ManNAcA biosynthesis, UDP-GlcNAc => UDP-ManNAcA (module M01014, complete in this genome)]
1) UDP-N-acetyl-alpha-D-glucosamine <=> UDP-N-acetyl-D-mannosamine (R00420, EC 5.1.3.14). Catalysed by UDP-N-acetylglucosamine 2-epimerase (non-hydrolysing): vpsA (QYQ96_09405).
2) UDP-N-acetyl-D-mannosamine <=> UDP-N-acetyl-D-mannosaminouronate. UDP-N-acetyl-D-mannosamine + 2 NAD+ + H2O <=> UDP-N-acetyl-D-mannosaminouronate + 2 NADH + 2 H+ (R03317, EC 1.1.1.336). Catalysed by UDP-N-acetyl-D-mannosaminuronic acid dehydrogenase: vpsB (QYQ96_09400).

[Reductive pentose phosphate cycle (Calvin cycle) (module M00165, partly present)]
1) CO2 + D-Ribulose 1,5-bisphosphate <=> 3-Phospho-D-glycerate. Reaction R00024. No gene is listed for this step.
2) 3-Phospho-D-glycerate <=> 3-Phospho-D-glyceroyl phosphate. Reaction R01512 (QYQ96_11355), as in step 4 of module M00003.
3) 3-Phospho-D-glyceroyl phosphate <=> D-Glyceraldehyde 3-phosphate. Reaction R01061 (gap, QYQ96_16565), as in step 5 of module M00003.
4) D-Glyceraldehyde 3-phosphate <=> Glycerone phosphate. Reaction R01015 (tpiA), as in step 6 of module M00003.
5) D-Glyceraldehyde 3-phosphate + Glycerone phosphate <=> D-Fructose 1,6-bisphosphate. Reaction R01068 (fbaA), as in step 7 of module M00003.
6) D-Fructose 1,6-bisphosphate <=> D-Fructose 6-phosphate. Reaction R00762 (glpX, fbp), as in step 8 of module M00003.
7) D-Fructose 6-phosphate + D-Glyceraldehyde 3-phosphate <=> D-Erythrose 4-phosphate + D-Xylulose 5-phosphate. Reaction R01067 (tkt), as in step 8 of module M00004.
8) D-Erythrose 4-phosphate + Glycerone phosphate <=> Sedoheptulose 1,7-bisphosphate. Sedoheptulose 1,7-bisphosphate <=> Glycerone phosphate + D-Erythrose 4-phosphate (R01829, EC 4.1.2.13). Catalysed by fructose-bisphosphate aldolase, class II: fbaA.
9) From the product of step 7: D-Erythrose 4-phosphate + D-Fructose 6-phosphate <=> Sedoheptulose 7-phosphate + D-Glyceraldehyde 3-phosphate. Reaction R08575 (tal), as in step 7 of module M00004.
10) From the product of step 8: Sedoheptulose 1,7-bisphosphate <=> Sedoheptulose 7-phosphate. Reaction R01845. No gene is listed for this step.
11) Sedoheptulose 7-phosphate + D-Glyceraldehyde 3-phosphate <=> D-Ribose 5-phosphate + D-Xylulose 5-phosphate. Reaction R01641 (tkt), as in step 6 of module M00004.
12) D-Ribose 5-phosphate <=> D-Ribulose 5-phosphate. Reaction R01056 (rpiA), as in step 5 of module M00004.
13) From the product of step 11: D-Xylulose 5-phosphate <=> D-Ribulose 5-phosphate. Reaction R01529 (rpe), as in step 4 of module M00004.
14) D-Ribulose 5-phosphate <=> D-Ribulose 1,5-bisphosphate. ATP + D-Ribulose 5-phosphate <=> ADP + D-Ribulose 1,5-bisphosphate (R01523, EC 2.7.1.19). Catalysed by phosphoribulokinase: QYQ96_01405.

[Glycolysis (Embden-Meyerhof pathway), glucose => pyruvate (module M00001, partly present)]
1) alpha-D-Glucose <=> alpha-D-Glucose 6-phosphate. Reaction R01786 or R02189 or R09085. No gene is listed for this step.
2) alpha-D-Glucose 6-phosphate <=> D-Fructose 6-phosphate. Reaction R13199 (pgi), as in step 9 of module M00004.
3) D-Fructose 6-phosphate <=> D-Fructose 1,6-bisphosphate. ATP + D-Fructose 6-phosphate <=> ADP + D-Fructose 1,6-bisphosphate (R00756, EC 2.7.1.11). Catalysed by 6-phosphofructokinase 1: pfkA (QYQ96_01050).
4) D-Fructose 1,6-bisphosphate <=> Glycerone phosphate + D-Glyceraldehyde 3-phosphate. Reaction R01068 (fbaA), as in step 7 of module M00003.
5) Glycerone phosphate <=> D-Glyceraldehyde 3-phosphate. Reaction R01015 (tpiA), as in step 6 of module M00003.
6) D-Glyceraldehyde 3-phosphate <=> 3-Phospho-D-glyceroyl phosphate. Reaction R01061 (gap, QYQ96_16565), as in step 5 of module M00003.
7) 3-Phospho-D-glyceroyl phosphate <=> 3-Phospho-D-glycerate. Reaction R01512 (QYQ96_11355), as in step 4 of module M00003.
8) 3-Phospho-D-glycerate <=> 2-Phospho-D-glycerate. Reaction R01518 (gpmM), as in step 3 of module M00003.
9) 2-Phospho-D-glycerate <=> Phosphoenolpyruvate. Reaction R00658 (eno), as in step 2 of module M00003.
10) Phosphoenolpyruvate <=> Pyruvate. ATP + Pyruvate <=> ADP + Phosphoenolpyruvate (R00200, EC 2.7.1.40). Catalysed by pyruvate kinase: pyk (QYQ96_04400), pykF (QYQ96_11325), pyk (QYQ96_13785).

[C5 isoprenoid biosynthesis, non-mevalonate pathway (module M00096, partly present)]
1) D-Glyceraldehyde 3-phosphate + Pyruvate <=> 1-Deoxy-D-xylulose 5-phosphate. Pyruvate + D-Glyceraldehyde 3-phosphate <=> 1-Deoxy-D-xylulose 5-phosphate + CO2 (R05636, EC 2.2.1.7). Catalysed by 1-deoxy-D-xylulose-5-phosphate synthase: dxs (QYQ96_09555).
2) 1-Deoxy-D-xylulose 5-phosphate <=> 2-C-Methyl-D-erythritol 4-phosphate. 2-C-Methyl-D-erythritol 4-phosphate + NADP+ <=> 1-Deoxy-D-xylulose 5-phosphate + NADPH + H+ (R05688, EC 1.1.1.267). Catalysed by 1-deoxy-D-xylulose-5-phosphate reductoisomerase: ispC (QYQ96_03120).
3) 2-C-Methyl-D-erythritol 4-phosphate <=> 4-(Cytidine 5'-diphospho)-2-C-methyl-D-erythritol. 2-C-Methyl-D-erythritol 4-phosphate + CTP <=> 4-(Cytidine 5'-diphospho)-2-C-methyl-D-erythritol + Diphosphate (R05633, EC 2.7.7.60). Catalysed by 2-C-methyl-D-erythritol 4-phosphate cytidylyltransferase: ispD (QYQ96_11225).
4) 4-(Cytidine 5'-diphospho)-2-C-methyl-D-erythritol <=> 2-Phospho-4-(cytidine 5'-diphospho)-2-C-methyl-D-erythritol. 4-(Cytidine 5'-diphospho)-2-C-methyl-D-erythritol + ATP <=> 2-Phospho-4-(cytidine 5'-diphospho)-2-C-methyl-D-erythritol + ADP (R05634, EC 2.7.1.148). Catalysed by 4-diphosphocytidyl-2-C-methyl-D-erythritol kinase: ispE (QYQ96_03580).
5) 2-Phospho-4-(cytidine 5'-diphospho)-2-C-methyl-D-erythritol <=> 2-C-Methyl-D-erythritol 2,4-cyclodiphosphate. 2-Phospho-4-(cytidine 5'-diphospho)-2-C-methyl-D-erythritol <=> 2-C-Methyl-D-erythritol 2,4-cyclodiphosphate + CMP (R05637, EC 4.6.1.12). Catalysed by 2-C-methyl-D-erythritol 2,4-cyclodiphosphate synthase: ispF (QYQ96_11220).
6) 2-C-Methyl-D-erythritol 2,4-cyclodiphosphate <=> 1-Hydroxy-2-methyl-2-butenyl 4-diphosphate. 2-C-Methyl-D-erythritol 2,4-cyclodiphosphate + 2 Reduced ferredoxin <=> 1-Hydroxy-2-methyl-2-butenyl 4-diphosphate + H2O + 2 Oxidized ferredoxin (R08689, EC 1.17.7.1). Catalysed by (E)-4-hydroxy-3-methylbut-2-enyl-diphosphate synthase: ispG (QYQ96_10095). Alternatively: 1-Hydroxy-2-methyl-2-butenyl 4-diphosphate + H2O + Oxidized flavodoxin <=> 2-C-Methyl-D-erythritol 2,4-cyclodiphosphate + Reduced flavodoxin (R10859, EC 1.17.7.3). Catalysed by (E)-4-hydroxy-3-methylbut-2-enyl-diphosphate synthase: ispG.
7) 1-Hydroxy-2-methyl-2-butenyl 4-diphosphate <=> Isopentenyl diphosphate. 1-Hydroxy-2-methyl-2-butenyl 4-diphosphate + 2 Reduced ferredoxin + 2 H+ <=> Isopentenyl diphosphate + 2 Oxidized ferredoxin + H2O (R05884, EC 1.17.7.4). Catalysed by 4-hydroxy-3-methylbut-2-en-1-yl diphosphate reductase: ispH (QYQ96_10450).
8) Isopentenyl diphosphate <=> Dimethylallyl diphosphate. Reaction R01123. No gene is listed for this step.
